Lreu_ca_standardlized (Lactobacillus_reuteri_MM41A_GEM): Glycerophospholipid metabolism
Organism: Limosilactobacillus reuteri
76 reactions and 8 genes.
The model file names no subsystems; reactions are grouped by the subsystem or pathway that their identifiers have in BiGG, VMH, KEGG or MetaCyc, so a group may be only a fragment of its pathway.

1. Acyl-(acyl carrier protein):phosphate acyltransferase (C12:0)
   Dodecanoyl-ACP (n-C12:0ACP) + H+ + Phosphate → Acyl carrier protein + Dodecanoly-phosphate (n-C12:0)  (cytosol)
   Genes: G_MBLCLPDI_01292

2. Acylphosphatase (C12:0)
   Dodecanoly-phosphate (n-C12:0) + H2O → Dodecanoate (n-C12:0) + 2 H+ + Phosphate  (cytosol)

3. 2-acyl-glycerophospho-ethanolamine acyltransferase (n-C12:0)
   2-Acyl-sn-glycero-3-phosphoethanolamine (n-C12:0) + ATP + Dodecanoate (n-C12:0) → AMP + Phosphatidylethanolamine (didodecanoyl, n-C12:0) + Diphosphate  (cytosol)

4. Acyl-(acyl carrier protein):phosphate acyltransferase (C14:0)
   H+ + Myristoyl-ACP (n-C14:0ACP) + Phosphate → Acyl carrier protein + Tetradecanoyl-phosphate (n-C14:0)  (cytosol)
   Genes: G_MBLCLPDI_01292

5. Acylphosphatase (C14:0)
   H2O + Tetradecanoyl-phosphate (n-C14:0) → 2 H+ + Phosphate + Tetradecanoate (n-C14:0)  (cytosol)

6. 2-acyl-glycerophospho-ethanolamine acyltransferase (n-C14:0)
   2-Acyl-sn-glycero-3-phosphoethanolamine (n-C14:0) + ATP + Tetradecanoate (n-C14:0) → AMP + Phosphatidylethanolamine (ditetradecanoyl, n-C14:0) + Diphosphate  (cytosol)

7. Acyl-(acyl carrier protein):phosphate acyltransferase (C14:1)
   H+ + Phosphate + Cis-tetradec-7-enoyl-[acyl-carrier protein] (n-C14:1) → Acyl carrier protein + Tetradecanoyl-phosphate (n-C14:1)  (cytosol)
   Genes: G_MBLCLPDI_01292

8. Acylphosphatase (C14:1)
   H2O + Tetradecanoyl-phosphate (n-C14:1) → 2 H+ + Phosphate + Tetradecenoate (n-C14:1)  (cytosol)

9. 2-acyl-glycerophospho-ethanolamine acyltransferase (n-C14:1)
   2-Acyl-sn-glycero-3-phosphoethanolamine (n-C14:1) + ATP + Tetradecenoate (n-C14:1) → AMP + Phosphatidylethanolamine (ditetradec-7-enoyl, n-C14:1) + Diphosphate  (cytosol)

10. Acyl-(acyl carrier protein):phosphate acyltransferase (C16:0)
   H+ + Palmitoyl-ACP (n-C16:0ACP) + Phosphate → Acyl carrier protein + Hexadecanoyl-phosphate (n-C16:0)  (cytosol)
   Genes: G_MBLCLPDI_01292

11. Acylphosphatase (C16:0)
   H2O + Hexadecanoyl-phosphate (n-C16:0) → 2 H+ + Hexadecanoate (n-C16:0) + Phosphate  (cytosol)

12. 2-acyl-glycerophospho-ethanolamine acyltransferase (n-C16:0), EC 2.3.1.40
   2-Acyl-sn-glycero-3-phosphoethanolamine (n-C16:0) + ATP + Hexadecanoate (n-C16:0) → AMP + Phosphatidylethanolamine (dihexadecanoyl, n-C16:0) + Diphosphate  (cytosol)

13. Acyl-(acyl carrier protein):phosphate acyltransferase (C18:0)
   H+ + Octadecanoyl-ACP (n-C18:0ACP) + Phosphate → Acyl carrier protein + Octadecanoyl-phosphate (n-C18:0)  (cytosol)
   Genes: G_MBLCLPDI_01292

14. Acylphosphatase (C18:0)
   H2O + Octadecanoyl-phosphate (n-C18:0) → 2 H+ + Octadecanoate (n-C18:0) + Phosphate  (cytosol)

15. 2-acyl-glycerophospho-ethanolamine acyltransferase (n-C18:0), EC 2.3.1.40
   2-Acyl-sn-glycero-3-phosphoethanolamine (n-C18:0) + ATP + Octadecanoate (n-C18:0) → AMP + Phosphatidylethanolamine (dioctadecanoyl, n-C18:0) + Diphosphate  (cytosol)

16. Acyl-(acyl carrier protein):phosphate acyltransferase (C18:1)
   H+ + Cis-octadec-11-enoyl-[acyl-carrier protein] (n-C18:1) + Phosphate → Acyl carrier protein + Octadecanoyl-phosphate (n-C18:1)  (cytosol)
   Genes: G_MBLCLPDI_01292

17. Acylphosphatase (C18:1)
   H2O + Octadecanoyl-phosphate (n-C18:1) → 2 H+ + Octadecenoate (n-C18:1) + Phosphate  (cytosol)

18. Aldose reductase (acetol)
   Acetol + H+ + Nicotinamide adenine dinucleotide - reduced → (R)-Propane-1,2-diol + Nicotinamide adenine dinucleotide  (cytosol)
   Genes: G_MBLCLPDI_02000

19. Diacylglycerol kinase (n-C16:0), EC 2.7.1.107
   1,2-Diacyl-sn-glycerol (dihexadecanoyl, n-C16:0) + ATP → ADP + H+ + 1,2-dihexadecanoyl-sn-glycerol 3-phosphate  (cytosol)
   Genes: G_MBLCLPDI_01591

20. CDP-diacylglycerol synthetase (n-C16:0), EC 2.7.7.41
   CTP + H+ + 1,2-dihexadecanoyl-sn-glycerol 3-phosphate → CDP-1,2-dihexadecanoylglycerol + Diphosphate  (cytosol)
   Genes: G_MBLCLPDI_00581

21. Phosphatidylglycerol synthase (n-C16:0), EC 2.7.8.5
   CDP-1,2-dihexadecanoylglycerol + Glycerol 3-phosphate → CMP + H+ + Phosphatidylglycerophosphate (dihexadecanoyl, n-C16:0)  (cytosol)

22. Diacylglycerol kinase (n-C16:1)
   1,2-Diacyl-sn-glycerol (dihexadec-9-enoyl, n-C16:1) + ATP → ADP + H+ + 1,2-dihexadec-9-enoyl-sn-glycerol 3-phosphate  (cytosol)
   Genes: G_MBLCLPDI_01591

23. CDP-diacylglycerol synthetase (n-C16:1), EC 2.7.7.41
   CTP + H+ + 1,2-dihexadec-9-enoyl-sn-glycerol 3-phosphate → CDP-1,2-dihexadec-9-enoylglycerol + Diphosphate  (cytosol)
   Genes: G_MBLCLPDI_00581

24. Phosphatidylserine syntase (n-C16:1), EC 2.7.8.8
   CDP-1,2-dihexadec-9-enoylglycerol + L-Serine → CMP + H+ + Phosphatidylserine (dihexadec-9-enoyl, n-C16:1)  (cytosol)

25. Phosphatidylserine decarboxylase (n-C16:1), EC 4.1.1.65
   H+ + Phosphatidylserine (dihexadec-9-enoyl, n-C16:1) → CO2 + Phosphatidylethanolamine (dihexadec-9enoyl, n-C16:1)  (cytosol)

26. Diacylglycerol kinase (n-C18:0)
   1,2-Diacyl-sn-glycerol (dioctadecanoyl, n-C18:0) + ATP → ADP + H+ + 1,2-dioctadecanoyl-sn-glycerol 3-phosphate  (cytosol)
   Genes: G_MBLCLPDI_01591

27. CDP-diacylglycerol synthetase (n-C18:0), EC 2.7.7.41
   CTP + H+ + 1,2-dioctadecanoyl-sn-glycerol 3-phosphate → CDP-1,2-dioctadecanoylglycerol + Diphosphate  (cytosol)
   Genes: G_MBLCLPDI_00581

28. Phosphatidylglycerol synthase (n-C18:0), EC 2.7.8.5
   CDP-1,2-dioctadecanoylglycerol + Glycerol 3-phosphate → CMP + H+ + Phosphatidylglycerophosphate (dioctadecanoyl, n-C18:0)  (cytosol)

29. Diacylglycerol kinase (n-C18:1)
   1,2-Diacyl-sn-glycerol (dioctadec-11-enoyl, n-C18:1) + ATP → ADP + H+ + 1,2-dioctadec-11-enoyl-sn-glycerol 3-phosphate  (cytosol)
   Genes: G_MBLCLPDI_01591

30. CDP-diacylglycerol synthetase (n-C18:1), EC 2.7.7.41
   CTP + H+ + 1,2-dioctadec-11-enoyl-sn-glycerol 3-phosphate → CDP-1,2-dioctadec-11-enoylglycerol + Diphosphate  (cytosol)
   Genes: G_MBLCLPDI_00581

31. Phosphatidylglycerol synthase (n-C18:1), EC 2.7.8.5
   CDP-1,2-dioctadec-11-enoylglycerol + Glycerol 3-phosphate → CMP + H+ + Phosphatidylglycerophosphate (dioctadec-11-enoyl, n-C18:1)  (cytosol)

32. Lysophospholipase L2 (2-acylglycerophosphoethanolamine, n-C16:1)
   2-Acyl-sn-glycero-3-phosphoethanolamine (n-C16:1) + H2O → Sn-Glycero-3-phosphoethanolamine + H+ + Hexadecenoate (n-C16:1)  (cytosol)

33. Glycerophosphodiester phosphodiesterase (Glycerophosphoethanolamine), EC 3.1.4.2, 3.1.4.46
   Sn-Glycero-3-phosphoethanolamine + H2O → Ethanolamine + Glycerol 3-phosphate + H+  (cytosol)
   Genes: G_MBLCLPDI_00070

34. Glycerol-3-phosphate acyltransferase (C12:0), EC 2.3.1.15
   Dodecanoyl-ACP (n-C12:0ACP) + Glycerol 3-phosphate → 1-dodecanoyl-sn-glycerol 3-phosphate + Acyl carrier protein  (cytosol)
   Genes: G_MBLCLPDI_01292 or G_MBLCLPDI_01293

35. 1-tetradecanoyl-sn-glycerol 3-phosphate O-acyltransferase (n-C12:0), EC 2.3.1.51
   1-dodecanoyl-sn-glycerol 3-phosphate + Dodecanoyl-ACP (n-C12:0ACP) → Acyl carrier protein + 1,2-didodecanoyl-sn-glycerol 3-phosphate  (cytosol)

36. CDP-diacylglycerol synthetase (n-C12:0), EC 2.7.7.41
   CTP + H+ + 1,2-didodecanoyl-sn-glycerol 3-phosphate → CDP-1,2-didodecanoylglycerol + Diphosphate  (cytosol)
   Genes: G_MBLCLPDI_00581

37. Phosphatidylglycerol synthase (n-C12:0), EC 2.7.8.5
   CDP-1,2-didodecanoylglycerol + Glycerol 3-phosphate → CMP + H+ + Phosphatidylglycerophosphate (didodecanoyl, n-C12:0)  (cytosol)

38. Glycerol-3-phosphate acyltransferase (C14:0), EC 2.3.1.15
   Glycerol 3-phosphate + Myristoyl-ACP (n-C14:0ACP) → 1-tetradecanoyl-sn-glycerol 3-phosphate + Acyl carrier protein  (cytosol)
   Genes: G_MBLCLPDI_01292 or G_MBLCLPDI_01293

39. 1-tetradecanoyl-sn-glycerol 3-phosphate O-acyltransferase (n-C14:0), EC 2.3.1.51
   1-tetradecanoyl-sn-glycerol 3-phosphate + Myristoyl-ACP (n-C14:0ACP) → Acyl carrier protein + 1,2-ditetradecanoyl-sn-glycerol 3-phosphate  (cytosol)

40. CDP-diacylglycerol synthetase (n-C14:0), EC 2.7.7.41
   CTP + H+ + 1,2-ditetradecanoyl-sn-glycerol 3-phosphate → CDP-1,2-ditetradecanoylglycerol + Diphosphate  (cytosol)
   Genes: G_MBLCLPDI_00581

41. Phosphatidylglycerol synthase (n-C14:0)
   CDP-1,2-ditetradecanoylglycerol + Glycerol 3-phosphate → CMP + H+ + Phosphatidylglycerophosphate (ditetradecanoyl, n-C14:0)  (cytosol)

42. Glycerol-3-phosphate acyltransferase (C16:0), EC 2.3.1.15
   Glycerol 3-phosphate + Palmitoyl-ACP (n-C16:0ACP) → 1-hexadecanoyl-sn-glycerol 3-phosphate + Acyl carrier protein  (cytosol)
   Genes: G_MBLCLPDI_00869 or G_MBLCLPDI_01292 or G_MBLCLPDI_01293

43. 1-hexadecanoyl-sn-glycerol 3-phosphate O-acyltransferase (n-C16:0), EC 2.3.1.51
   1-hexadecanoyl-sn-glycerol 3-phosphate + Palmitoyl-ACP (n-C16:0ACP) → Acyl carrier protein + 1,2-dihexadecanoyl-sn-glycerol 3-phosphate  (cytosol)

44. Glycerol-3-phosphate acyltransferase (C16:1), EC 2.3.1.15
   Glycerol 3-phosphate + Cis-hexadec-9-enoyl-[acyl-carrier protein] (n-C16:1) → 1-hexadec-9-enoyl-sn-glycerol 3-phosphate + Acyl carrier protein  (cytosol)
   Genes: G_MBLCLPDI_00869 or G_MBLCLPDI_01292 or G_MBLCLPDI_01293

45. 1-hexadec-7-enoyl-sn-glycerol 3-phosphate O-acyltransferase (n-C16:1), EC 2.3.1.51
   1-hexadec-9-enoyl-sn-glycerol 3-phosphate + Cis-hexadec-9-enoyl-[acyl-carrier protein] (n-C16:1) → Acyl carrier protein + 1,2-dihexadec-9-enoyl-sn-glycerol 3-phosphate  (cytosol)

46. Glycerol-3-phosphate acyltransferase (C18:0), EC 2.3.1.15
   Glycerol 3-phosphate + Octadecanoyl-ACP (n-C18:0ACP) → 1-octadecanoyl-sn-glycerol 3-phosphate + Acyl carrier protein  (cytosol)
   Genes: G_MBLCLPDI_00869 or G_MBLCLPDI_01292 or G_MBLCLPDI_01293

47. 1-octadecanoyl-sn-glycerol 3-phosphate O-acyltransferase (n-C18:0), EC 2.3.1.51
   1-octadecanoyl-sn-glycerol 3-phosphate + Octadecanoyl-ACP (n-C18:0ACP) → Acyl carrier protein + 1,2-dioctadecanoyl-sn-glycerol 3-phosphate  (cytosol)

48. Glycerol-3-phosphate acyltransferase (C18:1), EC 2.3.1.15
   Glycerol 3-phosphate + Cis-octadec-11-enoyl-[acyl-carrier protein] (n-C18:1) → 1-octadec-11-enoyl-sn-glycerol 3-phosphate + Acyl carrier protein  (cytosol)
   Genes: G_MBLCLPDI_00869 or G_MBLCLPDI_01292 or G_MBLCLPDI_01293

49. 1-octadec-7-enoyl-sn-glycerol 3-phosphate O-acyltransferase (n-C18:1), EC 2.3.1.51
   1-octadec-11-enoyl-sn-glycerol 3-phosphate + Cis-octadec-11-enoyl-[acyl-carrier protein] (n-C18:1) → Acyl carrier protein + 1,2-dioctadec-11-enoyl-sn-glycerol 3-phosphate  (cytosol)

50. Glycerol-3-phosphate dehydrogenase (NAD), EC 1.1.1.8, 1.1.1.94
   Glycerol 3-phosphate + Nicotinamide adenine dinucleotide ⇌ Dihydroxyacetone phosphate + H+ + Nicotinamide adenine dinucleotide - reduced  (cytosol)
   Genes: G_MBLCLPDI_00402

51. Lysophospholipase L2 (2-acylglycerophosphoglycerol, n-C12:0)
   2-Acyl-sn-glycero-3-phosphoglycerol (n-C12:0) + H2O → Dodecanoate (n-C12:0) + Glycerophosphoglycerol + H+  (cytosol)

52. Glycerophosphodiester phosphodiesterase (Glycerophosphoglycerol), EC 3.1.4.46
   Glycerophosphoglycerol + H2O → Glycerol 3-phosphate + Glycerol + H+  (cytosol)
   Genes: G_MBLCLPDI_00070

53. Lysophospholipase L2 (2-acylglycerophosphoglycerol, n-C14:0)
   2-Acyl-sn-glycero-3-phosphoglycerol (n-C14:0) + H2O → Glycerophosphoglycerol + H+ + Tetradecanoate (n-C14:0)  (cytosol)

54. Lysophospholipase L2 (2-acylglycerophosphoglycerol, n-C16:0)
   2-Acyl-sn-glycero-3-phosphoglycerol (n-C16:0) + H2O → Glycerophosphoglycerol + H+ + Hexadecanoate (n-C16:0)  (cytosol)

55. Lysophospholipase L2 (2-acylglycerophosphoglycerol, n-C18:0)
   2-Acyl-sn-glycero-3-phosphoglycerol (n-C18:0) + H2O → Glycerophosphoglycerol + H+ + Octadecanoate (n-C18:0)  (cytosol)

56. Lysophospholipase L2 (2-acylglycerophosphoglycerol, n-C18:1)
   2-Acyl-sn-glycero-3-phosphoglycerol (n-C18:1) + H2O → Glycerophosphoglycerol + H+ + Octadecenoate (n-C18:1)  (cytosol)

57. Phosphatidate phosphatase (periplasmic, n-C16:0), EC 3.1.3.4
   H2O + 1,2-dihexadecanoyl-sn-glycerol 3-phosphate → 1,2-Diacyl-sn-glycerol (dihexadecanoyl, n-C16:0) + Phosphate  (periplasm)

58. Phosphatidate phosphatase (periplasmic, n-C16:1)
   H2O + 1,2-dihexadec-9-enoyl-sn-glycerol 3-phosphate → 1,2-Diacyl-sn-glycerol (dihexadec-9-enoyl, n-C16:1) + Phosphate  (periplasm)

59. Phosphatidate phosphatase (periplasmic, n-C18:0)
   H2O + 1,2-dioctadecanoyl-sn-glycerol 3-phosphate → 1,2-Diacyl-sn-glycerol (dioctadecanoyl, n-C18:0) + Phosphate  (periplasm)

60. Phosphatidate phosphatase (periplasmic, n-C18:1)
   H2O + 1,2-dioctadec-11-enoyl-sn-glycerol 3-phosphate → 1,2-Diacyl-sn-glycerol (dioctadec-11-enoyl, n-C18:1) + Phosphate  (periplasm)

61. Phosphatidylglycerol phosphate phosphatase (periplasm, n-C14:0), EC 3.1.3.27
   H2O + Phosphatidylglycerophosphate (didodecanoyl, n-C12:0) → Phosphatidylglycerol (didodecanoyl, n-C12:0) + Phosphate  (periplasm)

62. Phospholipase A1 (phosphatidylglycerol, n-C12:0) (periplasm)
   H2O + Phosphatidylglycerol (didodecanoyl, n-C12:0) → 2-Acyl-sn-glycero-3-phosphoglycerol (n-C12:0) + Dodecanoate (n-C12:0) + H+  (periplasm)

63. Phosphatidylglycerol phosphate phosphatase (periplasm, n-C14:0)
   H2O + Phosphatidylglycerophosphate (ditetradecanoyl, n-C14:0) → Phosphatidylglycerol (ditetradecanoyl, n-C14:0) + Phosphate  (periplasm)

64. Phospholipase A1 (phosphatidylglycerol, n-C14:0) (periplasm)
   H2O + Phosphatidylglycerol (ditetradecanoyl, n-C14:0) → 2-Acyl-sn-glycero-3-phosphoglycerol (n-C14:0) + H+ + Tetradecanoate (n-C14:0)  (periplasm)

65. Phosphatidylglycerol phosphate phosphatase (periplasm, n-C16:0), EC 3.1.3.27
   H2O + Phosphatidylglycerophosphate (dihexadecanoyl, n-C16:0) → Phosphatidylglycerol (dihexadecanoyl, n-C16:0) + Phosphate  (periplasm)

66. Phospholipase A1 (phosphatidylglycerol, n-C16:0) (periplasm)
   H2O + Phosphatidylglycerol (dihexadecanoyl, n-C16:0) → 2-Acyl-sn-glycero-3-phosphoglycerol (n-C16:0) + H+ + Hexadecanoate (n-C16:0)  (periplasm)

67. Phosphatidylglycerol phosphate phosphatase (periplasm, n-C18:0), EC 3.1.3.27
   H2O + Phosphatidylglycerophosphate (dioctadecanoyl, n-C18:0) → Phosphatidylglycerol (dioctadecanoyl, n-C18:0) + Phosphate  (periplasm)

68. Phospholipase A1 (phosphatidylglycerol, n-C18:0) (periplasm)
   H2O + Phosphatidylglycerol (dioctadecanoyl, n-C18:0) → 2-Acyl-sn-glycero-3-phosphoglycerol (n-C18:0) + H+ + Octadecanoate (n-C18:0)  (periplasm)

69. Phosphatidylglycerol phosphate phosphatase (periplasm, n-C18:1), EC 3.1.3.27
   H2O + Phosphatidylglycerophosphate (dioctadec-11-enoyl, n-C18:1) → Phosphatidylglycerol (dioctadec-11-enoyl, n-C18:1) + Phosphate  (periplasm)

70. Phospholipase A1 (phosphatidylglycerol, n-C18:1) (periplasm)
   H2O + Phosphatidylglycerol (dioctadec-11-enoyl, n-C18:1) → 2-Acyl-sn-glycero-3-phosphoglycerol (n-C18:1) + H+ + Octadecenoate (n-C18:1)  (periplasm)

71. Phospholipase A1 (phosphatidylethanolamine, n-C12:0) (periplasm)
   H2O + Phosphatidylethanolamine (didodecanoyl, n-C12:0) → 2-Acyl-sn-glycero-3-phosphoethanolamine (n-C12:0) + Dodecanoate (n-C12:0) + H+  (periplasm)

72. Phospholipase A1 (phosphatidylethanolamine, n-C14:0) (periplasm)
   H2O + Phosphatidylethanolamine (ditetradecanoyl, n-C14:0) → 2-Acyl-sn-glycero-3-phosphoethanolamine (n-C14:0) + H+ + Tetradecanoate (n-C14:0)  (periplasm)

73. Phospholipase A1 (phosphatidylethanolamine, n-C14:1) (periplasm)
   H2O + Phosphatidylethanolamine (ditetradec-7-enoyl, n-C14:1) → 2-Acyl-sn-glycero-3-phosphoethanolamine (n-C14:1) + H+ + Tetradecenoate (n-C14:1)  (periplasm)

74. Phospholipase A1 (phosphatidylethanolamine, n-C16:0) (periplasm), EC 3.1.1.32
   H2O + Phosphatidylethanolamine (dihexadecanoyl, n-C16:0) → 2-Acyl-sn-glycero-3-phosphoethanolamine (n-C16:0) + H+ + Hexadecanoate (n-C16:0)  (periplasm)

75. Phospholipase A1 (phosphatidylethanolamine, n-C16:1) (periplasm)
   H2O + Phosphatidylethanolamine (dihexadec-9enoyl, n-C16:1) → 2-Acyl-sn-glycero-3-phosphoethanolamine (n-C16:1) + H+ + Hexadecenoate (n-C16:1)  (periplasm)

76. Phospholipase A1 (phosphatidylethanolamine, n-C18:0) (periplasm), EC 3.1.1.32
   H2O + Phosphatidylethanolamine (dioctadecanoyl, n-C18:0) → 2-Acyl-sn-glycero-3-phosphoethanolamine (n-C18:0) + H+ + Octadecanoate (n-C18:0)  (periplasm)

Genes: G_MBLCLPDI_01292, G_MBLCLPDI_02000, G_MBLCLPDI_01591, G_MBLCLPDI_00581, G_MBLCLPDI_01293, G_MBLCLPDI_00869, G_MBLCLPDI_00402, G_MBLCLPDI_00070